Path2Models BMID000000142168: Propanoate metabolism
Organism: Helicobacter pylori (strain Lithuania75)
8 reactions and 15 genes.
The model assigns no subsystems; reactions are grouped by the KEGG pathway of their KEGG reaction, so a group may be only a fragment of its pathway. Arrows are two-way because the pipeline did not curate directions.

1. Acetyl-CoA:acetyl-CoA C-acetyltransferase, EC 2.3.1.16, 2.3.1.9
   CoA + acetoacetyl-CoA(4-) ⇌ 2 acetyl-CoA(4-)  (intracellular)
   Genes: HPLT_03445
   KEGG R00238

2. Acetyl-CoA:carbon-dioxide ligase (ADP-forming), EC 6.4.1.2
   H(+) + malonyl-CoA(5-) + ADP + phosphate ⇌ acetyl-CoA(4-) + ATP + bicarbonate  (intracellular)
   Genes: HPLT_02765 or HPLT_04840 or HPLT_05360 or HPLT_05365
   KEGG R00742

3. (2S,3R)-3-Hydroxybutane-1,2,3-tricarboxylate hydro-lyase, EC 4.2.1.99
   (2S,3R)-3-hydroxybutane-1,2,3-tricarboxylate ⇌ (Z)-but-2-ene-1,2,3-tricarboxylate + H2O  (intracellular)
   Genes: HPLT_03930
   KEGG R04425

4. ATP:propanoate adenylyltransferase, EC 2.8.3.1, 6.2.1.1, 6.2.1.17
   H(+) + ATP + propionate ⇌ diphosphate(3-) + propanoyl-AMP(1-)  (intracellular)
   Genes: HPLT_02075
   KEGG R01354

5. Propionyladenylate:CoA propionyltransferase, EC 6.2.1.1, 6.2.1.17
   H(+) + AMP + propionyl-CoA(4-) ⇌ CoA + propanoyl-AMP(1-)  (intracellular)
   Genes: HPLT_02075
   KEGG R00926

6. ATP:propanoate phosphotransferase, EC 2.7.2.1, 2.7.2.15
   ATP + propionate ⇌ propanoyl phosphate + ADP  (intracellular)
   Genes: HPLT_04580 or HPLT_04585
   KEGG R01353

7. propanoyl-CoA:phosphate propanoyltransferase, EC 2.3.1.8, 2.3.1.n10
   CoA + propanoyl phosphate ⇌ propionyl-CoA(4-) + phosphate  (intracellular)
   Genes: HPLT_04590 or HPLT_04595
   KEGG R00921

8. 2-oxobutanoate:ferredoxin 2-oxidoreductase (CoA-propanoylating), EC 1.2.7.1, 1.2.7.2
   2 H(+) + CO(2) + 2 reduced ferredoxin + propionyl-CoA(4-) ⇌ CoA + 2-oxobutanoate + 2 oxidized ferredoxin  (intracellular)
   Genes: HPLT_05495 or HPLT_05500 or HPLT_05505 or HPLT_05510
   KEGG R01199

Genes: HPLT_03445, HPLT_02765, HPLT_04840, HPLT_05360, HPLT_05365, HPLT_04590, HPLT_04595, HPLT_03930, HPLT_02075, HPLT_04580, HPLT_04585, HPLT_05495, HPLT_05500, HPLT_05505, HPLT_05510